Methane metabolism in Gardnerella vaginalis
Subsystem of 2702.475 (emmamglass/bacterialvaginosis_interactions), a genome-scale metabolic model of Gardnerella vaginalis. It holds 3 reactions and 3 genes.
The model file names no subsystems; reactions are grouped by the subsystem or pathway that their identifiers have in BiGG, VMH, KEGG or MetaCyc, so a group may be only a fragment of its pathway.
The model names genes by KEGG entries, such as gva:HMPREF0424_0114. These are probably homologs, not this organism's own genes.

reaction | equation | compartment | EC | gene rule | PMID
Fructose-Bisphosphate Aldolase, Putative | Glycerone-phosphate + Glyceraldehyde3-phosphate ⇌ D-fructose-1,6-bisphosphate | cytosol | 4.1.2.13 | gva:HMPREF0424_0114 | -
5,10-methylenetetrahydromethanopterin:glycine hydroxymethyltransferase | H4MPT + L-Serine ⇌ 5,10-Methylenetetrahydromethanopterin + H2O + Glycine | cytosol | 2.1.2.-, 2.1.2.1 | emt:CPZ25_004365 | -
carbon-monoxide,water:ferredoxin oxidoreductase | CO2 + 3 H+ + Reducedferredoxin ⇌ CO + H2O + Oxidizedferredoxin | cytosol | 1.2.7.4 | cthm:CFE_0172 | -

Genes: gva:HMPREF0424_0114, emt:CPZ25_004365, cthm:CFE_0172